# Thiamine metabolism - Janthinobacterium sp. LM6
KEGG pathway jal00730
Organism: Janthinobacterium sp. LM6 (Prokaryotes > Bacteria > Betaproteobacteria > Janthinobacterium)
The steps and any description are KEGG's general ones. This genome's genes are matched to them by orthology.
Class: Metabolism > Metabolism of cofactors and vitamins

[Thiamine biosynthesis, prokaryotes, AIR (+ DXP/tyrosine) => TMP/TPP (module M00127, partly present)]
1. Sulfur-carrier protein => Adenylyl-[sulfur-carrier protein]. Reaction R07459. No gene is listed for this step.
2. Adenylyl-[sulfur-carrier protein] => Thiocarboxy-[sulfur-carrier protein]. Reaction R07461. No gene is listed for this step.
3. New starting compound: L-Tyrosine => Iminoglycine. Reaction R10246. No gene is listed for this step.
4. 1-Deoxy-D-xylulose 5-phosphate + Iminoglycine + Thiocarboxy-[sulfur-carrier protein] => 2-[(2R,5Z)-2-Carboxy-4-methylthiazol-5(2H)-ylidene]ethyl phosphate. 1-Deoxy-D-xylulose 5-phosphate + Iminoglycine + Thiocarboxy-[sulfur-carrier protein] <=> 2-[(2R,5Z)-2-Carboxy-4-methylthiazol-5(2H)-ylidene]ethyl phosphate + Sulfur-carrier protein + 2 H2O (R10247, EC 2.8.1.10). Catalysed by thiazole synthase: BZG29_05080, BZG29_10055.
5. 2-[(2R,5Z)-2-Carboxy-4-methylthiazol-5(2H)-ylidene]ethyl phosphate => 2-(2-Carboxy-4-methylthiazol-5-yl)ethyl phosphate. Reaction R09977. No gene is listed for this step.
6. New starting compound: Aminoimidazole ribotide => 4-Amino-2-methyl-5-(phosphooxymethyl)pyrimidine. Aminoimidazole ribotide + S-Adenosyl-L-methionine <=> 4-Amino-2-methyl-5-(phosphooxymethyl)pyrimidine + 5'-Deoxyadenosine + L-Methionine + Formate + CO (R03472, EC 4.1.99.17). Catalysed by phosphomethylpyrimidine synthase: BZG29_05070.
7. 4-Amino-2-methyl-5-(phosphooxymethyl)pyrimidine => 4-Amino-5-hydroxymethyl-2-methylpyrimidine diphosphate. ATP + 4-Amino-2-methyl-5-(phosphooxymethyl)pyrimidine <=> ADP + 4-Amino-5-hydroxymethyl-2-methylpyrimidine diphosphate (R04509, EC 2.7.4.7). Catalysed by hydroxymethylpyrimidine/phosphomethylpyrimidine kinase: BZG29_05085, BZG29_25050.
8. 4-Amino-5-hydroxymethyl-2-methylpyrimidine diphosphate + 2-(2-Carboxy-4-methylthiazol-5-yl)ethyl phosphate => Thiamin monophosphate. 4-Amino-5-hydroxymethyl-2-methylpyrimidine diphosphate + 2-(2-Carboxy-4-methylthiazol-5-yl)ethyl phosphate <=> Thiamin monophosphate + Diphosphate + CO2 (R10712, EC 2.5.1.3). Catalysed by thiamine-phosphate pyrophosphorylase: BZG29_05090.
9. Thiamin monophosphate => Thiamin diphosphate. ATP + Thiamin monophosphate <=> ADP + Thiamin diphosphate (R00617, EC 2.7.4.16). Catalysed by thiamine-monophosphate kinase: BZG29_26085.

[Thiamine salvage pathway, HMP/HET => TMP (module M00899, partly present)]
1. 5-(2-Hydroxyethyl)-4-methylthiazole => 4-Methyl-5-(2-phosphooxyethyl)thiazole. Reaction R04448. No gene is listed for this step.
2. New starting compound: 4-Amino-5-hydroxymethyl-2-methylpyrimidine => 4-Amino-2-methyl-5-(phosphooxymethyl)pyrimidine. ATP + 4-Amino-5-hydroxymethyl-2-methylpyrimidine <=> ADP + 4-Amino-2-methyl-5-(phosphooxymethyl)pyrimidine (R03471, EC 2.7.1.49). Catalysed by hydroxymethylpyrimidine/phosphomethylpyrimidine kinase: BZG29_05085, BZG29_25050.
3. 4-Amino-2-methyl-5-(phosphooxymethyl)pyrimidine => 4-Amino-5-hydroxymethyl-2-methylpyrimidine diphosphate. Reaction R04509 (BZG29_05085, BZG29_25050), as in step 7 of module M00127.
4. 4-Amino-5-hydroxymethyl-2-methylpyrimidine diphosphate + 4-Methyl-5-(2-phosphooxyethyl)thiazole => Thiamin monophosphate. 4-Amino-5-hydroxymethyl-2-methylpyrimidine diphosphate + 4-Methyl-5-(2-phosphooxyethyl)thiazole <=> Diphosphate + Thiamin monophosphate (R03223, EC 2.5.1.3). Catalysed by thiamine-phosphate pyrophosphorylase: BZG29_05090.

[Further reactions]
* Thiamin monophosphate => Thiamine. Thiamin monophosphate + H2O <=> Thiamine + Orthophosphate (R02135, EC 3.1.3.1, 3.1.3.100). Catalysed by alkaline phosphatase: BZG29_04860, BZG29_04865; ribosome biogenesis GTPase / thiamine phosphate phosphatase: BZG29_01600, BZG29_08610.
* Thiamin diphosphate => Thiamin monophosphate. Thiamin diphosphate + H2O <=> Thiamin monophosphate + Orthophosphate (R00615, EC 3.6.1.-). Catalysed by ribosome biogenesis GTPase / thiamine phosphate phosphatase: BZG29_01600, BZG29_08610.
* Thiamin diphosphate => Thiamin triphosphate. Thiamin diphosphate + ADP <=> Thiamin triphosphate + AMP (R11319, EC 2.7.4.3). Catalysed by adenylate kinase: BZG29_07980.
* D-Glyceraldehyde 3-phosphate + Pyruvate => 1-Deoxy-D-xylulose 5-phosphate. Pyruvate + D-Glyceraldehyde 3-phosphate <=> 1-Deoxy-D-xylulose 5-phosphate + CO2 (R05636, EC 2.2.1.7). Catalysed by 1-deoxy-D-xylulose-5-phosphate synthase: BZG29_05180.
* [Enzyme]-cysteine + L-Cysteine => [Enzyme]-S-sulfanylcysteine. [Enzyme]-cysteine + L-Cysteine <=> [Enzyme]-S-sulfanylcysteine + L-Alanine (R07460, EC 2.8.1.7). Catalysed by cysteine desulfurase: BZG29_20890, BZG29_03030.
